2702.98 (emmamglass/Gardnerella_Pangenome): genome-scale metabolic model of Gardnerella vaginalis
File 2702.98.sbml in the GitHub repository emmamglass/Gardnerella_Pangenome.

The model has 763 reactions, 860 metabolites and 459 genes. Metabolites by compartment: cytosol 815, extracellular 45.
The model file names no subsystems; reactions are grouped by the subsystem or pathway that their identifiers have in BiGG, VMH, KEGG or MetaCyc, so a group may be only a fragment of its pathway.

Subsystems (reactions, genes):
- Reactions with no subsystem: 91, 63
- Purine metabolism: 68, 71
- Exchange and demand reactions: 46, 0
- Transport: 42, 0
- Pyrimidine metabolism: 38, 50
- Fatty acid biosynthesis: 36, 5
- Aminoacyl-tRNA biosynthesis: 21, 23
- Metabolism of xenobiotics by cytochrome P450: 20, 2
- Glycolysis / Gluconeogenesis: 19, 23
- Starch and sucrose metabolism: 15, 19
- Arginine and proline metabolism: 15, 12
- Cysteine and methionine metabolism: 15, 17
- Pentose phosphate pathway: 14, 18
- Amino sugar and nucleotide sugar metabolism: 14, 12
- One carbon pool by folate: 14, 9
- Porphyrin and chlorophyll metabolism: 13, 15
- Phenylalanine, tyrosine and tryptophan biosynthesis: 12, 14
- Glycine, serine and threonine metabolism: 11, 12
- Folate biosynthesis: 11, 5
- Nicotinate and nicotinamide metabolism: 10, 13
- Terpenoid backbone biosynthesis: 10, 7
- Biosynthesis of unsaturated fatty acids: 10, 1
- Alanine, aspartate and glutamate metabolism: 9, 13
- Pantothenate and CoA biosynthesis: 8, 7
- Peptidoglycan biosynthesis: 8, 13
- Ubiquinone and other terpenoid-quinone biosynthesis: 7, 4
- Thiamine metabolism: 7, 5
- Fructose and mannose metabolism: 7, 7
- Galactose metabolism: 6, 9
- Streptomycin biosynthesis: 6, 6
- Drug metabolism - other enzymes: 6, 5
- Selenocompound metabolism: 6, 15
- Phenylalanine metabolism: 6, 9
- Glycerophospholipid metabolism: 6, 5
- Glycerolipid metabolism: 5, 8
- Tyrosine metabolism: 5, 5
- Propanoate metabolism: 5, 6
- Glyoxylate and dicarboxylate metabolism: 4, 4
- Vitamin B6 metabolism: 4, 4
- Riboflavin metabolism: 4, 3
- Pyruvate metabolism: 4, 4
- Valine, leucine and isoleucine degradation: 4, 3
- Inositol phosphate metabolism: 4, 1
- Drug metabolism - cytochrome P450: 4, 2
- Limonene and pinene degradation: 4, 1
- Nitrogen metabolism: 3, 6
- Sphingolipid metabolism: 3, 4
- D-Glutamine and D-glutamate metabolism: 3, 5
- Fatty acid elongation: 3, 2
- Lysine biosynthesis: 3, 5
- Tryptophan metabolism: 3, 3
- Aminobenzoate degradation: 3, 3
- Valine, leucine and isoleucine biosynthesis: 3, 3
- Carbon fixation in photosynthetic organisms: 3, 4
- Chloroalkane and chloroalkene degradation: 2, 4
- D-Alanine metabolism: 2, 3
- Pentose and glucuronate interconversions: 2, 3
- Fatty Acid Degradation: 2, 3
- Methane metabolism: 2, 2
- Citrate cycle (TCA cycle): 2, 3
- Butanoate metabolism: 2, 2
- Glutathione metabolism: 2, 1
- Naphthalene degradation: 2, 2
- Cyanoamino acid metabolism: 2, 1
- Biotin metabolism: 2, 2
- Taurine and hypotaurine metabolism: 2, 2
- yersiniabactin biosynthesis: 2, 0
- Zeatin biosynthesis: 1, 1
- superpathway of seleno-compound metabolism: 1, 2
- lactose degradation II: 1, 1
- Nitrotoluene degradation: 1, 1
- molybdenum cofactor biosynthesis: 1, 2
- Steroid hormone biosynthesis: 1, 1
- enterobacterial common antigen biosynthesis: 1, 1
- Styrene degradation: 1, 2
- base-degraded thiamine salvage: 1, 1
- Ascorbate and aldarate metabolism: 1, 1
- cyanate degradation: 1, 1
- Butirosin and neomycin biosynthesis: 1, 1
- Glycosphingolipid biosynthesis - ganglio series: 1, 1
- Biosynthesis of ansamycins: 1, 2
- Retinol metabolism: 1, 1
- N-Glycan biosynthesis: 1, 1
- Phenylpropanoid biosynthesis: 1, 1
- Caprolactam degradation: 1, 1
- Histidine metabolism: 1, 1
- Synthesis and degradation of ketone bodies: 1, 1
- Sulfur metabolism: 1, 1
- Chlorocyclohexane and chlorobenzene degradation: 1, 1
- S-methyl-5'-thioadenosine degradation III: 1, 1
- superpathway of indole-3-acetate conjugate biosynthesis: 1, 0
- lovastatin biosynthesis: 1, 0
- superpathway of chorismate metabolism: 1, 0
- L-methionine biosynthesis IV (archaea): 1, 0
- oleate biosynthesis III (cyanobacteria): 1, 0
- Steroid biosynthesis: 1, 0
- indolmycin biosynthesis: 1, 0
- superpathway of coenzyme A biosynthesis III (mammals): 1, 0
- hydrogen sulfide biosynthesis II (mammalian): 1, 0
- assimilatory sulfate reduction II: 1, 0
- archaetidylserine and archaetidylethanolamine biosynthesis: 1, 0
- hydrogen production I: 1, 0
- nitrogen fixation I (ferredoxin): 1, 0

Biomass reaction Biomass Reaction: 0.4 Protein biosynthesis + 0.15 RNA transcription + 0.05 DNA replication + 0.05 Lipid + 0.2 Cofactor Pool + 20 H2O + 20 ATP => Biomass + 20 ADP + 20 Phosphate